# Cardiolipin Biosynthesis CL(16:0/18:1(11Z)/18:3(6Z,9Z,12Z)/18:3(9Z,12Z,15Z)) (SMP0081084, PW082100)

Organism: Arabidopsis thaliana
Category: Metabolite Pathway / Metabolic

## Description
Cardiolipin (CL) is an important component of the inner mitochondrial membrane, and it is essential for the optimal function of numerous enzymes that are involved in mitochondrial energy metabolism (Wikipedia). Cardiolipin biosynthesis occurs mainly in the mitochondria. All membrane-localized enzymes are coloured dark green in the image. First, dihydroxyacetone phosphate (or glycerone phosphate) from glycolysis is used by the chloroplastic enzyme glycerol-3-phosphate dehydrogenase [NAD(+)] to synthesize sn-glycerol 3-phosphate. Second, the mitochondrial enzyme glycerol-3-phosphate acyltransferase esterifies an acyl-group to the sn-1 position of sn-glycerol 3-phosphate to form 1-acyl-sn-glycerol 3-phosphate (lysophosphatidic acid or LPA). Third, the enzyme 1-acyl-sn-glycerol-3-phosphate acyltransferase converts LPA into phosphatidic acid (PA or 1,2-diacyl-sn-glycerol 3-phosphate) by esterifying an acyl-group to the sn-2 position of the glycerol backbone. PA is then transferred to the inner mitochondrial membrane to continue cardiolipin synthesis. Fourth, magnesium-dependent phosphatidate cytidylyltransferase catalyzes the conversion of PA into CDP-diacylglycerol. Fifth, CDP-diacylglycerol--glycerol-3-phosphate 3-phosphatidyltransferase synthesizes phosphatidylglycerophosphate (PGP). Sixth, phosphatidylglycerophosphatase and protein-tyrosine phosphatase dephosphorylates PGP to form phosphatidylglycerol (PG). Last, cardiolipin synthase catalyzes the synthesis of cardiolipin by transferring a phosphatidyl group from a second CDP-diacylglycerol to PG. It requires a divalent metal cation cofactor.

## Reactions and transport
1. NADH + Dihydroxyacetone phosphate + Hydrogen Ion => NAD + Glycerol 3-phosphate; catalysed by Glycerol-3-phosphate dehydrogenase [NAD(+)], chloroplastic (DHAPRD)
2. Palmityl-CoA + Glycerol 3-phosphate => Coenzyme A + LPA(16:0/0:0); catalysed by glycerol-3-phosphate acyltransferase 1 (GPAT1)
3. LPA(16:0/0:0) + cis-Vaccenoyl-CoA => Coenzyme A + PA(16:0/18:1(11Z)); catalysed by 1-acyl-sn-glycerol-3-phosphate acyltransferase 3 (LPAT3)
4. Transport: PA(16:0/18:1(11Z)) [Mitochondrial Outer Membrane] => PA(16:0/18:1(11Z)) [Mitochondrial Inner Membrane]
5. Cytidine triphosphate + PA(16:0/18:1(11Z)) => CDP-DG(16:0/18:1(11Z)) + Pyrophosphate; catalysed by Phosphatidate cytidylyltransferase 1 (CDS1); EC 2.7.7.41
6. CDP-DG(16:0/18:1(11Z)) + Glycerol 3-phosphate => Cytidine monophosphate + PGP(16:0/18:1(11Z)); catalysed by CDP-diacylglycerol--glycerol-3-phosphate 3-phosphatidyltransferase 1, chloroplastic (PGP1); EC 2.7.8.5
7. Water + PGP(16:0/18:1(11Z)) => PG(16:0/18:1(11Z)) + Phosphate; catalysed by Putative dual specificity protein phosphatase DSP8 (AT2G35680)
8. CDP-DG(18:3(6Z,9Z,12Z)/18:3(9Z,12Z,15Z)) + PG(16:0/18:1(11Z)) => Cytidine monophosphate + CL(16:0/18:1(11Z)/18:3(6Z,9Z,12Z)/18:3(9Z,12Z,15Z)); catalysed by Cardiolipin synthase (CMP-forming), mitochondrial (CLS)

## Linked pathways
Glycolysis via Dihydroxyacetone phosphate

## Proteins
Cardiolipin synthase (CMP-forming), mitochondrial (CLS, Q93YW7); Phosphatidate cytidylyltransferase 1 (CDS1, O04928); 1-acyl-sn-glycerol-3-phosphate acyltransferase 3 (LPAT3, Q9SYC8); Putative dual specificity protein phosphatase DSP8 (AT2G35680, Q9ZQP1); glycerol-3-phosphate acyltransferase 1 (GPAT1, Q9SHJ5); CDP-diacylglycerol--glycerol-3-phosphate 3-phosphatidyltransferase 1, chloroplastic (PGP1, O80952); Glycerol-3-phosphate dehydrogenase [NAD(+)] 1, chloroplastic (DHAPRD, Q9SCX9)

## Metabolites
CDP-DG(16:0/18:1(11Z)); CDP-DG(18:3(6Z,9Z,12Z)/18:3(9Z,12Z,15Z)); CL(16:0/18:1(11Z)/18:3(6Z,9Z,12Z)/18:3(9Z,12Z,15Z)); Coenzyme A; Cytidine monophosphate; Cytidine triphosphate; Dihydroxyacetone phosphate; Glycerol 3-phosphate; Hydrogen Ion; LPA(16:0/0:0); NAD; NADH; PA(16:0/18:1(11Z)); PG(16:0/18:1(11Z)); PGP(16:0/18:1(11Z)); Palmityl-CoA; Phosphate; Pyrophosphate; Water; cis-Vaccenoyl-CoA

## References
PMID 22409430, PMID 22303259, PMID 9628582, PMID 27862469, PMID 14593172, PMID 12897259, PMID 11130712, PMID 14993207, PMID 9085581, PMID 12068104, PMID 10617197